ABC transporters - Burkholderia cepacia ATCC 25416
KEGG pathway bcep02010
Organism: Burkholderia cepacia ATCC 25416 (Prokaryotes > Bacteria > Betaproteobacteria > Burkholderia)
Genes are placed on KEGG's reference pathway by orthology. The organism may not use every step.
Class: Environmental Information Processing > Membrane transport

[Interactions and regulation (reference wiring, genes placed by orthology)]
* Sulfate/Thiosulfate is linked to the complex of APZ15_12565 [cysA] + APZ15_12560 [cysW] + APZ15_12555 [cysU] + APZ15_02635 [cysP] (relation type not given).
* Orthophosphate is linked to the complex of APZ15_10220 [pstB] + pstA + pstC + APZ15_10205 [pstS] (relation type not given).
* L-Lysine/L-Arginine/L-Ornithine is linked to the complex of APZ15_04535 [argT] group (APZ15_04535 [argT], APZ15_07880 [argT], APZ15_09655 [argT], APZ15_20065 [argT], APZ15_20585 [argT], APZ15_21090 [argT], APZ15_23425 [argT], APZ15_23595 [argT]) + APZ15_09595 [hisQ]/APZ15_17320 [hisQ]/APZ15_20580 [hisQ] + APZ15_09600 [hisM]/APZ15_17325 [hisM]/APZ15_20575 [hisM] + APZ15_09605 [hisP]/APZ15_17330 [hisP]/APZ15_20570 [hisP] (relation type not given).
* L-Glutamine is linked to the complex of glnQ + glnP + glnH (relation type not given).
* L-Histidine is linked to the complex of APZ15_09605 [hisP]/APZ15_17330 [hisP]/APZ15_20570 [hisP] + APZ15_09595 [hisQ]/APZ15_17320 [hisQ]/APZ15_20580 [hisQ] + APZ15_09600 [hisM]/APZ15_17325 [hisM]/APZ15_20575 [hisM] + APZ15_17315 [hisJ]/APZ15_21650 [hisJ]/APZ15_24455 [hisJ] (relation type not given).
* Taurine is linked to the complex of APZ15_02305 [tauB] + APZ15_02300 [tauC] + APZ15_02310 [tauA] (relation type not given).
* Alkanesulfonate is linked to the complex of APZ15_04110 [ssuB] group (APZ15_04110 [ssuB], APZ15_17720 [ssuB], APZ15_19135 [ssuB], APZ15_29890 [ssuB], APZ15_33930 [ssuB]) + APZ15_04105 [ssuC] group (APZ15_04105 [ssuC], APZ15_11680 [ssuC], APZ15_17715 [ssuC], APZ15_19125 [ssuC], APZ15_19130 [ssuC], APZ15_21715 [ssuC], APZ15_21720 [ssuC], APZ15_29895 [ssuC], APZ15_33935 [ssuC]) + APZ15_04115 [ssuA] group (APZ15_04115 [ssuA], APZ15_11570 [ssuA], APZ15_17710 [ssuA], APZ15_17730 [ssuA], APZ15_19030 [ssuA], APZ15_19120 [ssuA], APZ15_19160 [ssuA], APZ15_21365 [ssuA], APZ15_21710 [ssuA], APZ15_29685 [ssuA], APZ15_29885 [ssuA], APZ15_31470 [ssuA], APZ15_33940 [ssuA], APZ15_36100 [ssuA]) (relation type not given).
* L-Glutamate/L-Aspartate is linked to the complex of artP + APZ15_06925 [gltJ] + APZ15_06930 [gltK] + APZ15_06920 [gltI]/APZ15_16110 [gltI] (relation type not given).
* Octopine/Nopaline is linked to the complex of APZ15_35835 [occP] + APZ15_35845 [occQ] + APZ15_35840 [occM] + APZ15_35850 [occT] (relation type not given).
* Spermidine/Putrescine is linked to the complex of APZ15_36905 [potB] + APZ15_36900 [potC] + APZ15_36895 [potD] (relation type not given).
* Fe3+ is linked to the complex of APZ15_07925 [afuC]/APZ15_09745 [afuC]/APZ15_17770 [afuC] + APZ15_07930 [afuB]/APZ15_09750 [afuB]/APZ15_17765 [afuB] + APZ15_07935 [afuA]/APZ15_09755 [afuA]/APZ15_17760 [afuA] (relation type not given).
* Molybdate is linked to the complex of APZ15_19985 [modC] + APZ15_19980 [modB] + APZ15_19975 [modA]/APZ15_25095 [modA] (relation type not given).
* L-Cystine is linked to the complex of APZ15_03700 [tcyC] + APZ15_03705 [tcyB]/APZ15_11620 [tcyB] + APZ15_03710 [tcyA]/APZ15_05880 [tcyA]/APZ15_11625 [tcyA] (relation type not given).
* Putrescine is linked to the complex of APZ15_02895 [potI]/APZ15_13620 [potI]/APZ15_26630 [potI] + APZ15_02885 [potG]/APZ15_13630 [potG]/APZ15_26620 [potG] + APZ15_02880 [potF] group (APZ15_02880 [potF], APZ15_13635 [potF], APZ15_26785 [potF], APZ15_33715 [potF]) + APZ15_02890 [potH]/APZ15_13625 [potH]/APZ15_26625 [potH] (relation type not given).
* 2-Aminoethylphosphonate is linked to the complex of APZ15_23030 [phnV] + APZ15_23040 [phnT] + APZ15_23045 [phnS] + APZ15_23035 [phnU] (relation type not given).
* Maltose/Maltodextrin is linked to APZ15_00855 [malK] group (APZ15_00855 [malK], APZ15_24645 [malK], APZ15_38065 [malK], APZ15_08520 [msmX]) (relation type not given).
* Betaine/Choline/L-Proline is linked to the complex of APZ15_22525 [proV]/APZ15_26465 [proV] + APZ15_22520 [proW]/APZ15_26460 [proW] + APZ15_22510 [proX] group (APZ15_22510 [proX], APZ15_26455 [proX], APZ15_26690 [proX], APZ15_27515 [proX], APZ15_27545 [proX], APZ15_27640 [proX]) (relation type not given).
* Betaine/Choline/L-Proline is linked to the complex of APZ15_22305 [opuA] + APZ15_22300 [opuBD]/APZ15_22310 [opuBD] + APZ15_22295 [opuC] (relation type not given).
* Galactose oligosaccharide/Cyclomaltodextrin/Maltodextrin is linked to APZ15_00855 [malK] group (relation type not given).
* L-Lysine/L-Arginine/L-Ornithine is linked to the complex of APZ15_25185 [putative lysine/arginine/ornithine/histidine/octopine transport system permease protein] + APZ15_25175 [putative lysine/arginine/ornithine/histidine/octopine transport system ATP-binding protein] + APZ15_25190 [putative lysine/arginine/ornithine/histidine/octopine transport system permease protein] + APZ15_25180 [putative lysine/arginine/ornithine/histidine/octopine transport system substrate-binding protein] (relation type not given).
* L-Valine/L-Leucine/L-Isoleucine is linked to the complex of livF group (livF, APZ15_00385 [livF], APZ15_04360 [livF], APZ15_04395 [livF], APZ15_10920 [livF], APZ15_21385 [livF], APZ15_33785 [livF]) + livG group (livG, APZ15_04390 [livG], APZ15_00390 [livG], APZ15_04355 [livG], APZ15_10915 [livG], APZ15_21390 [livG], APZ15_33780 [livG]) + livM group (livM, APZ15_00395 [livM], APZ15_04375 [livM], APZ15_10910 [livM], APZ15_33775 [livM]) + APZ15_00400 [livH] group (APZ15_00400 [livH], APZ15_04370 [livH], APZ15_04385 [livH], APZ15_10905 [livH], APZ15_21395 [livH], APZ15_27805 [livH], APZ15_33770 [livH]) + APZ15_00220 [livK] group (APZ15_00220 [livK], APZ15_04365 [livK], APZ15_04380 [livK], APZ15_04495 [livK], APZ15_04955 [livK], APZ15_09545 [livK], APZ15_16615 [livK], APZ15_18110 [livK], APZ15_18630 [livK], APZ15_21400 [livK], APZ15_22100 [livK], APZ15_23085 [livK], APZ15_23115 [livK], APZ15_25930 [livK], APZ15_27800 [livK], APZ15_32010 [livK], APZ15_33485 [livK], APZ15_33765 [livK], APZ15_37055 [livK]) (relation type not given).
* Melibiose/Raffinose/Isomaltotriose is linked to APZ15_08520 [msmX] (relation type not given).
* Mannitol/D-Sorbitol is linked to the complex of APZ15_00855 [malK] group + APZ15_00865 [smoG] + APZ15_00870 [smoF] + APZ15_00875 [smoE] (relation type not given).
* D-Methionine is linked to the complex of APZ15_08995 [metN]/APZ15_23220 [metN] + APZ15_09000 [metI]/APZ15_23215 [metI] + APZ15_02050 [metQ] group (APZ15_02050 [metQ], APZ15_09005 [metQ], APZ15_21605 [metQ], APZ15_23230 [metQ], APZ15_23605 [metQ]) (relation type not given).
* Urea is linked to the complex of APZ15_08255 [urtE] + APZ15_08260 [urtD] + APZ15_08265 [urtC] + APZ15_08270 [urtB] + APZ15_08275 [urtA] (relation type not given).
* Sucrose/Maltose/alpha,alpha-Trehalose is linked to APZ15_08520 [msmX] (relation type not given).
* Oligopeptide is linked to the complex of APZ15_24140 [oppF] + oppD + APZ15_24150 [oppC] + oppB + APZ15_24160 [oppA] (relation type not given).
* Dipeptide/Heme/5-Aminolevulinate is linked to the complex of APZ15_03110 [dppF] + dppD + APZ15_03120 [dppC] + APZ15_03125 [dppB] + APZ15_02495 [dppA]/APZ15_03130 [dppA]/APZ15_19150 [dppA] (relation type not given).
* alpha,alpha-Trehalose/Maltose is linked to APZ15_00855 [malK]/APZ15_24645 [malK]/APZ15_38065 [malK] (relation type not given).
* Glutathione is linked to the complex of APZ15_18220 [gsiA] + APZ15_18205 [gsiD] + APZ15_18210 [gsiC] + APZ15_18215 [gsiB] (relation type not given).
* Cellobiose is linked to APZ15_08520 [msmX] (relation type not given).
* alpha-1,5-L-Arabinobiose/alpha-1,5-L-Arabinotriose/alpha-1,5-L-Arabinotetraose is linked to APZ15_08520 [msmX] (relation type not given).
* Chitobiose is linked to APZ15_08520 [msmX] (relation type not given).
* Phospholipid is linked to the complex of APZ15_02375 [mlaF]/APZ15_05685 [mlaF] + APZ15_02380 [mlaE]/APZ15_05690 [mlaE] + APZ15_05705 [mlaC]/APZ15_24755 [mlaC] + APZ15_02370 [mlaD]/APZ15_05695 [mlaD] + APZ15_05710 [mlaB] (relation type not given).
* D-Glucose/D-Mannose is linked to the complex of APZ15_08520 [msmX] + APZ15_08515 [gtsC] + APZ15_08510 [gtsB] + APZ15_08505 [gtsA] (relation type not given).
* L-Arabinose is linked to the complex of araG + araH + APZ15_06660 [araF]/APZ15_24585 [araF] (relation type not given).
* D-Xylose is linked to the complex of APZ15_34625 [xylG] + APZ15_34630 [xylH] + APZ15_34620 [xylF] (relation type not given).
* AI-2/D-Ribose/D-Xylose is linked to the complex of APZ15_11550 [rbsA] group (APZ15_11550 [rbsA], APZ15_12585 [rbsA], APZ15_27705 [rbsA], APZ15_28780 [rbsA], APZ15_34185 [rbsA], APZ15_34685 [rbsA]) + APZ15_11545 [rbsC] group (APZ15_11545 [rbsC], APZ15_12590 [rbsC], APZ15_27710 [rbsC], APZ15_28785 [rbsC], APZ15_34175 [rbsC], APZ15_34180 [rbsC], APZ15_34690 [rbsC]) + APZ15_11540 [rbsB] group (APZ15_11540 [rbsB], APZ15_12580 [rbsB], APZ15_27715 [rbsB], APZ15_28775 [rbsB], APZ15_34190 [rbsB], APZ15_34695 [rbsB]) (relation type not given).
* D-Galactofuranose is linked to the complex of APZ15_34580 [ytfQ] + APZ15_34585 [ytfR] + APZ15_34590 [ytfT]/APZ15_34595 [ytfT] (relation type not given).
* sn-Glycerol 3-phosphate is linked to the complex of APZ15_05585 [ugpC] + APZ15_05580 [ugpE] + APZ15_05575 [ugpA] + APZ15_05570 [ugpB] (relation type not given).
* myo-Inositol is linked to the complex of APZ15_10960 [inositol transport system ATP-binding protein] + APZ15_10965 [inositol transport system permease protein] + APZ15_10955 [inositol transport system substrate-binding protein] (relation type not given).

[Genes]
* APZ15_02635: thiosulfate transporter subunit [K02048]
* APZ15_12550: sulfate transporter subunit [K23163]
* APZ15_12555: sulfate transporter [K02046]
* APZ15_12560: sulfate ABC transporter permease [K02047]
* APZ15_12565: sulfate ABC transporter ATP-binding protein [K02045; EC 7.3.2.3]
* APZ15_02310: taurine ABC transporter substrate-binding protein [K15551]
* APZ15_02300: taurine ABC transporter permease [K15552]
* APZ15_02305: nitrate ABC transporter ATP-binding protein [K10831; EC 7.6.2.7]
* APZ15_04115: nitrate ABC transporter substrate-binding protein [K15553]
* APZ15_11570: sulfonate ABC transporter substrate-binding protein [K15553]
* APZ15_17710: ABC transporter substrate-binding protein [K15553]
* APZ15_17730: sulfonate ABC transporter substrate-binding protein [K15553]
* APZ15_19030: nitrate ABC transporter substrate-binding protein [K15553]
* APZ15_19120: nitrate ABC transporter substrate-binding protein [K15553]
* APZ15_19160: ABC transporter substrate-binding protein [K15553]
* APZ15_21365: nitrate ABC transporter substrate-binding protein [K15553]
* APZ15_21710: nitrate ABC transporter substrate-binding protein [K15553]
* APZ15_29685: sulfonate ABC transporter substrate-binding protein [K15553]
* APZ15_29885: nitrate ABC transporter substrate-binding protein [K15553]
* APZ15_31470: sulfonate ABC transporter substrate-binding protein [K15553]
* APZ15_33940: ABC transporter substrate-binding protein [K15553]
* APZ15_36100: sulfonate ABC transporter substrate-binding protein [K15553]
* APZ15_04105: ABC transporter permease [K15554]
* APZ15_11680: ABC transporter permease [K15554]
* APZ15_17715: sulfonate ABC transporter permease [K15554]
* APZ15_19125: sulfonate ABC transporter [K15554]
* APZ15_19130: taurine ABC transporter permease [K15554]
* APZ15_21715: ABC transporter permease [K15554]
* APZ15_21720: ABC transporter permease [K15554]
* APZ15_29895: ABC transporter permease [K15554]
* APZ15_33935: ABC transporter permease [K15554]
* APZ15_04110: mannosyltransferase [K15555; EC 7.6.2.14]
* APZ15_17720: ABC transporter [K15555; EC 7.6.2.14]
* APZ15_19135: sulfonate ABC transporter ATP-binding protein [K15555; EC 7.6.2.14]
* APZ15_29890: sulfonate ABC transporter ATP-binding protein [K15555; EC 7.6.2.14]
* APZ15_33930: sulfonate ABC transporter ATP-binding protein [K15555; EC 7.6.2.14]
* APZ15_19975: molybdate ABC transporter substrate-binding protein [K02020]
* APZ15_25095: molybdenum ABC transporter substrate-binding protein [K02020]
* APZ15_19980: molybdenum ABC transporter permease [K02018]
* APZ15_19985: ABC transporter ATP-binding protein [K02017; EC 7.3.2.5]
* APZ15_07935: iron ABC transporter substrate-binding protein [K02012]
* APZ15_09755: iron ABC transporter substrate-binding protein [K02012]
* APZ15_17760: iron ABC transporter substrate-binding protein [K02012]
* APZ15_07930: iron ABC transporter permease [K02011]
* APZ15_09750: iron ABC transporter permease [K02011]
* APZ15_17765: spermidine/putrescine ABC transporter permease [K02011]
* APZ15_07925: sugar ABC transporter [K02010; EC 7.2.2.7]
* APZ15_09745: ABC transporter [K02010; EC 7.2.2.7]
* APZ15_17770: lipase [K02010; EC 7.2.2.7]
* APZ15_36895: spermidine/putrescine ABC transporter substrate-binding protein [K11069]
* APZ15_36900: ABC transporter permease [K11070]
* APZ15_36905: hypothetical protein [K11071]
* APZ15_02880: ABC transporter substrate-binding protein [K11073]
* APZ15_13635: ABC transporter substrate-binding protein [K11073]
* APZ15_26785: ABC transporter substrate-binding protein [K11073]
* APZ15_33715: ABC transporter substrate-binding protein [K11073]
* APZ15_02895: spermidine/putrescine ABC transporter permease [K11074]
* APZ15_13620: spermidine/putrescine ABC transporter permease [K11074]
* APZ15_26630: spermidine/putrescine ABC transporter permease [K11074]
* APZ15_02890: spermidine/putrescine ABC transporter permease [K11075]
* APZ15_13625: spermidine/putrescine ABC transporter permease [K11075]
* APZ15_26625: spermidine/putrescine ABC transporter permease [K11075]
* APZ15_02885: transporter [K11076; EC 7.6.2.16]
* APZ15_13630: transporter [K11076; EC 7.6.2.16]
* APZ15_26620: transporter [K11076; EC 7.6.2.16]
* APZ15_23045: 2-aminoethylphosphonate ABC transporter substrate-binding protein [K11081]
* APZ15_23030: phosphonate ABC transporter permease [K11082]
* APZ15_23035: phosphonate ABC transporter permease [K11083]
* APZ15_23040: 2-aminoethylphosphonate ABC transport system ATP-binding subunit PhnT [K11084]
* APZ15_22510: glycine/betaine ABC transporter substrate-binding protein [K02002]
* APZ15_26455: histidine ABC transporter substrate-binding protein [K02002]
* APZ15_26690: glycine/betaine ABC transporter substrate-binding protein [K02002]
* APZ15_27515: glycine/betaine ABC transporter substrate-binding protein [K02002]
* APZ15_27545: glycine/betaine ABC transporter substrate-binding protein [K02002]
* APZ15_27640: glycine/betaine ABC transporter substrate-binding protein [K02002]
* APZ15_22520: choline ABC transporter permease subunit [K02001]
* APZ15_26460: ABC transporter permease [K02001]
* APZ15_22525: proline/glycine betaine ABC transporter ATP-binding protein [K02000; EC 7.6.2.9]
* APZ15_26465: hypothetical protein [K02000; EC 7.6.2.9]
* APZ15_22295: ABC transporter [K05845]
* APZ15_22300: ABC transporter permease [K05846]
* APZ15_22310: ABC transporter permease [K05846]
* APZ15_22305: amino acid ABC transporter ATP-binding protein [K05847; EC 7.6.2.9]
* APZ15_00855: maltose/maltodextrin transporter ATP-binding protein [K10111; EC 7.5.2.-]
* APZ15_24645: ABC transporter [K10111; EC 7.5.2.-]
* APZ15_38065: ABC transporter [K10111; EC 7.5.2.-]
* APZ15_08520: sugar ABC transporter ATP-binding protein [K10112; EC 7.5.2.-]
* APZ15_00875: sugar ABC transporter substrate-binding protein [K10227]
* APZ15_00870: sugar ABC transporter permease [K10228]
* APZ15_00865: sugar ABC transporter permease [K10229]
* APZ15_05705: toluene tolerance protein [K07323]
* APZ15_24755: ABC transporter [K07323]
* APZ15_02370: ABC transporter substrate-binding protein [K02067]
* APZ15_05695: outer membrane lipid asymmetry maintenance protein MlaD [K02067]
* APZ15_02380: ABC transporter permease [K02066]
* APZ15_05690: ABC transporter permease [K02066]
* APZ15_05710: anti-anti-sigma factor [K07122]
* APZ15_02375: ABC transporter ATP-binding protein [K02065]
* APZ15_05685: ABC transporter ATP-binding protein [K02065]
* APZ15_08505: sugar ABC transporter substrate-binding protein [K17315]
* APZ15_08510: ABC transporter permease [K17316]
* APZ15_08515: sugar ABC transporter permease [K17317]
* APZ15_11540: ABC transporter [K10439]
* APZ15_12580: LacI family transcriptional regulator [K10439]
* APZ15_27715: LacI family transcriptional regulator [K10439]
* APZ15_28775: LacI family transcriptional regulator [K10439]
* APZ15_34190: sugar ABC transporter substrate-binding protein [K10439]
* APZ15_34695: LacI family transcriptional regulator [K10439]
* APZ15_11545: ribose ABC transporter permease [K10440]
* APZ15_12590: ABC transporter permease [K10440]
* APZ15_27710: ribose ABC transporter permease [K10440]
* APZ15_28785: sugar ABC transporter permease [K10440]
* APZ15_34175: branched-chain amino acid ABC transporter permease [K10440]
* APZ15_34180: ABC transporter permease [K10440]
* APZ15_34690: ribose ABC transporter permease [K10440]
* APZ15_11550: D-ribose transporter ATP-binding protein [K10441; EC 7.5.2.7]
* APZ15_12585: sugar ABC transporter ATP-binding protein [K10441; EC 7.5.2.7]
* APZ15_27705: D-ribose transporter ATP-binding protein [K10441; EC 7.5.2.7]
* APZ15_28780: ribonucleotide-diphosphate reductase subunit alpha [K10441; EC 7.5.2.7]
* APZ15_34185: sugar ABC transporter [K10441; EC 7.5.2.7]
* APZ15_34685: D-ribose transporter ATP-binding protein [K10441; EC 7.5.2.7]
* APZ15_06660: sugar ABC transporter substrate-binding protein [K10537]
* APZ15_24585: sugar ABC transporter substrate-binding protein [K10537]
* araH (APZ15_06670): L-arabinose transporter permease [K10538]
* araH (APZ15_24575): L-arabinose transporter permease [K10538]
* araG (APZ15_06665): L-arabinose transporter ATP-binding protein [K10539; EC 7.5.2.12]
* araG (APZ15_24580): L-arabinose transporter ATP-binding protein [K10539; EC 7.5.2.12]
* APZ15_34580: LacI family transcriptional regulator [K23508]
* APZ15_34590: sugar ABC transporter permease [K23509]
* APZ15_34595: ABC transporter permease [K23509]
* APZ15_34585: sugar ABC transporter ATP-binding protein [K10820; EC 7.5.2.9]
* APZ15_34620: sugar ABC transporter substrate-binding protein [K10543]
* APZ15_34630: sugar ABC transporter permease [K10544]
* APZ15_34625: xylose transporter [K10545; EC 7.5.2.10]
* APZ15_10955: rhizopine-binding protein [K17213]
* APZ15_10965: ABC transporter [K17214]
* APZ15_10960: D-ribose transporter ATP-binding protein [K17215]
* APZ15_05570: glycerol-3-phosphate ABC transporter substrate-binding protein [K05813]
* APZ15_05575: glycerol-3-phosphate transporter permease [K05814]
* APZ15_05580: glycerol-3-phosphate transporter [K05815]
* APZ15_05585: glycerol-3-phosphate ABC transporter ATP-binding protein [K05816; EC 7.6.2.10]
* APZ15_10205: phosphate ABC transporter substrate-binding protein [K02040]
* pstC (APZ15_10210): phosphate transporter permease subunit PstC [K02037]
* pstA (APZ15_10215): phosphate transporter permease subunit PtsA [K02038]
* APZ15_10220: phosphate ABC transporter ATP-binding protein [K02036; EC 7.3.2.1]
* APZ15_04535: ABC transporter substrate-binding protein [K10013]
* APZ15_07880: ABC transporter substrate-binding protein [K10013]
* APZ15_09655: ABC transporter substrate-binding protein [K10013]
* APZ15_20065: ABC transporter substrate-binding protein [K10013]
* APZ15_20585: ABC transporter substrate-binding protein [K10013]
* APZ15_21090: ABC transporter substrate-binding protein [K10013]
* APZ15_23425: ABC transporter substrate-binding protein [K10013]
* APZ15_23595: ABC transporter substrate-binding protein [K10013]
* APZ15_09600: amino acid ABC transporter permease [K10015]
* APZ15_17325: amino acid ABC transporter permease [K10015]
* APZ15_20575: amino acid ABC transporter permease [K10015]
* APZ15_09595: histidine ABC transporter permease [K10016]
* APZ15_17320: histidine ABC transporter permease [K10016]
* APZ15_20580: histidine ABC transporter permease [K10016]
* APZ15_09605: amino acid transporter [K10017; EC 7.4.2.1]
* APZ15_17330: amino acid transporter [K10017; EC 7.4.2.1]
* APZ15_20570: amino acid transporter [K10017; EC 7.4.2.1]
* APZ15_17315: ABC transporter substrate-binding protein [K10014]
* APZ15_21650: ABC transporter substrate-binding protein [K10014]
* APZ15_24455: ABC transporter substrate-binding protein [K10014]
* glnH (APZ15_18690): glutamine ABC transporter substrate-bindnig protein [K10036]
* glnP (APZ15_18685): glutamine ABC transporter permease [K10037]
* glnQ (APZ15_18680): glutamine ABC transporter ATP-binding protein [K10038; EC 7.4.2.1]
* APZ15_06920: ABC transporter [K10001]
* APZ15_16110: ABC transporter [K10001]
* APZ15_06930: amino acid ABC transporter permease [K10002]
* APZ15_06925: amino acid ABC transporter permease [K10003]
* artP (APZ15_06935): arginine transporter ATP-binding subunit [K10004; EC 7.4.2.1]
* artP (APZ15_20950): arginine transporter ATP-binding subunit [K10004; EC 7.4.2.1]
* APZ15_35850: ABC transporter substrate-binding protein [K10018]
* APZ15_35840: ABC transporter permease [K10019]
* APZ15_35845: ABC transporter permease [K10020]
* APZ15_35835: amino acid transporter [K10021; EC 7.4.2.1]
* APZ15_03710: amino acid ABC transporter substrate-binding protein [K02424]
* APZ15_05880: cysteine ABC transporter substrate-binding protein [K02424]
* APZ15_11625: cysteine ABC transporter substrate-binding protein [K02424]
* APZ15_03705: cysteine ABC transporter permease [K10009]
* APZ15_11620: ABC transporter permease [K10009]
* APZ15_03700: ATP-binding protein [K10010; EC 7.4.2.1]
* APZ15_25180: amino acid ABC transporter substrate-binding protein [K23055]
* APZ15_25185: amino acid ABC transporter permease [K23056]
* APZ15_25190: amino acid ABC transporter permease [K23057]
* APZ15_25175: amino acid transporter [K23058; EC 7.4.2.1]
* APZ15_00220: branched-chain amino acid ABC transporter substrate-binding protein [K01999]
* APZ15_04365: ABC transporter permease [K01999]
* APZ15_04380: branched-chain amino acid ABC transporter substrate-binding protein [K01999]
* APZ15_04495: amino acid ABC transporter substrate-binding protein [K01999]
* APZ15_04955: branched-chain amino acid ABC transporter substrate-binding protein [K01999]
* APZ15_09545: amino acid ABC transporter substrate-binding protein [K01999]
* APZ15_16615: ABC transporter permease [K01999]
* APZ15_18110: amino acid ABC transporter substrate-binding protein [K01999]
* APZ15_18630: amino acid ABC transporter substrate-binding protein [K01999]
* APZ15_21400: ABC transporter substrate-binding protein [K01999]
* APZ15_22100: amino acid ABC transporter substrate-binding protein [K01999]
* APZ15_23085: amino acid ABC transporter substrate-binding protein [K01999]
* APZ15_23115: branched-chain amino acid ABC transporter substrate-binding protein [K01999]
* APZ15_25930: branched-chain amino acid ABC transporter substrate-binding protein [K01999]
* APZ15_27800: leucine ABC transporter substrate-binding protein [K01999]
* APZ15_32010: ABC transporter substrate-binding protein [K01999]
* APZ15_33485: branched-chain amino acid ABC transporter substrate-binding protein [K01999]
* APZ15_33765: branched-chain amino acid ABC transporter substrate-binding protein [K01999]
* APZ15_37055: amino acid ABC transporter substrate-binding protein [K01999]
* APZ15_00400: ABC transporter permease [K01997]
* APZ15_04370: ABC transporter permease [K01997]
* APZ15_04385: ABC transporter permease [K01997]
* APZ15_10905: ABC transporter permease [K01997]
* APZ15_21395: ABC transporter permease [K01997]
* APZ15_27805: branched-chain amino acid transporter permease subunit LivH [K01997]
* APZ15_33770: ABC transporter permease [K01997]
* APZ15_00395: ABC transporter ATP-binding protein [K01998]
* APZ15_04375: ABC transporter permease [K01998]
* APZ15_04390: hypothetical protein [K01995]
* APZ15_10910: branched-chain amino acid ABC transporter permease [K01998]
* livM (APZ15_27810): leucine/isoleucine/valine transporter permease subunit [K01998]
* APZ15_33775: ABC transporter permease [K01998]
* APZ15_00390: ABC transporter ATP-binding protein [K01995]
* APZ15_04355: ABC transporter ATP-binding protein [K01995]
* APZ15_10915: ABC transporter ATP-binding protein [K01995]
* APZ15_21390: ABC transporter ATP-binding protein [K01995]
* livG (APZ15_27815): ABC transporter ATP-binding protein [K01995]
* APZ15_33780: ABC transporter ATP-binding protein [K01995]
* APZ15_00385: ABC transporter ATP-binding protein [K01996]
* APZ15_04360: ABC transporter ATP-binding protein [K01996]
* APZ15_04395: ABC transporter ATP-binding protein [K01996]
* APZ15_10920: ABC transporter ATP-binding protein [K01996]
* APZ15_21385: ABC transporter ATP-binding protein [K01996]
* livF (APZ15_27820): ABC transporter ATP-binding protein [K01996]
* APZ15_33785: ABC transporter ATP-binding protein [K01996]
* APZ15_02050: metal ABC transporter substrate-binding protein [K02073]
* APZ15_09005: metal ABC transporter substrate-binding protein [K02073]
* APZ15_21605: metal ABC transporter substrate-binding protein [K02073]
* APZ15_23230: methionine ABC transporter substrate-binding protein [K02073]
* APZ15_23605: metal ABC transporter substrate-binding protein [K02073]
* APZ15_09000: DL-methionine transporter permease subunit [K02072]
* APZ15_23215: ABC transporter permease [K02072]
* APZ15_08995: phosphate ABC transporter ATP-binding protein [K02071]
* APZ15_23220: methionine ABC transporter ATP-binding protein [K02071]
* APZ15_08275: branched-chain amino acid ABC transporter substrate-binding protein [K11959]
* APZ15_08270: urea ABC transporter permease [K11960]
* APZ15_08265: urea ABC transporter permease subunit UrtC [K11961]
* APZ15_08260: ABC transporter ATP-binding protein [K11962]
* APZ15_08255: ABC transporter ATP-binding protein [K11963]
* APZ15_24160: peptide ABC transporter substrate-binding protein [K15580]
* oppB (APZ15_24155): oligopeptide transporter permease [K15581]
* APZ15_24150: peptide ABC transporter permease [K15582]
* oppD (APZ15_24145): oligopeptide transporter ATP-binding component [K15583]
* APZ15_24140: peptide ABC transporter ATP-binding protein [K10823]
* APZ15_02495: peptide ABC transporter substrate-binding protein [K12368]
* APZ15_03130: peptide ABC transporter substrate-binding protein [K12368]
* APZ15_19150: peptide ABC transporter substrate-binding protein [K12368]
* APZ15_03125: peptide ABC transporter permease [K12369]
* APZ15_03120: peptide transporter [K12370]
* dppD (APZ15_03115): peptide ABC transporter ATP-binding protein [K12371]
* APZ15_03110: peptide ABC transporter ATP-binding protein [K12372]
* APZ15_18215: glutathione ABC transporter substrate-binding protein [K13889]
* APZ15_18210: glutathione ABC transporter permease [K13890]
* APZ15_18205: glutathione ABC transporter permease [K13891]
* APZ15_18220: glutathione ABC transporter ATP-binding protein [K13892]
* APZ15_13405: peptide ABC transporter substrate-binding protein [K13893]
